One subsystem of S. cerevisiae genome-scale model (behzadk/ParaGEM), a genome-scale metabolic model of Saccharomyces cerevisiae S288C: 9 reactions and 9 genes.

- glycine_C2H5NO2 + succinyl-CoA_C25H40N7O19P3S -> 5-aminolevulinate_C5H9NO3 + CO2_CO2 + coenzyme A_C21H36N7O16P3S in the mitochondrion. 5-aminolevulinate synthase, mitochondrial (EC 2.3.1.37), encoded by HEM1 [YDR232W].
- oxygen [cytoplasm] + protoporphyrinogen_C34H40N4O4 [mitochondrion] -> protoporphyrin_C34H34N4O4 [mitochondrion]. Protoporphyrinogen oxidase (EC 1.3.3.4), encoded by HEM14 [YER014W].
- protoporphyrin_C34H34N4O4 -> heme in the mitochondrion. Ferrochelatase, mitochondrial (EC 4.99.1.1), encoded by HEM15 [YOR176W].
- 2 5-aminolevulinate_C5H9NO3 -> porphobilinogen_C10H14N2O4 in the cytoplasm. Porphobilinogen synthase (EC 4.2.1.24), encoded by HEM2 [YGL040C].
- 4 porphobilinogen_C10H14N2O4 -> 4 NH3_H3N + hydroxymethylbilane_C40H46N4O17 in the cytoplasm. Porphobilinogen deaminase (EC 2.5.1.61), encoded by HEM3 [YDL205C].
- hydroxymethylbilane_C40H46N4O17 -> uroporphyrinogen III_C40H44N4O16 in the cytoplasm. Uroporphyrinogen-III synthase (EC 4.2.1.75), encoded by HEM4 [YOR278W].
- uroporphyrinogen III_C40H44N4O16 -> 4 CO2_CO2 + coproporphyrinogen_C36H44N4O8 in the cytoplasm. Uroporphyrinogen decarboxylase (EC 4.1.1.37), encoded by HEM12 [YDR047W].
- coproporphyrinogen_C36H44N4O8 + oxygen -> 2 CO2_CO2 + protoporphyrinogen_C34H40N4O4 in the cytoplasm. Coproporphyrinogen III oxidase (EC 1.3.3.3), encoded by HEM13 [YDR044W].
- S-adenosyl-L-methionine_C15H22N6O5S + uroporphyrinogen III_C40H44N4O16 -> S-adenosyl-L-homocysteine_C14H20N6O5S + sirohydrochlorin_C42H46N4O16 in the cytoplasm. Uroporphyrinogen-III C-methyltransferase (EC 2.1.1.107), encoded by MET1 [YKR069W].

Subsystem: Porphyrin metabolism